molybdenum cofactor biosynthesis in Actinomyces sp. ICM47
Subsystem of 936548.0 (lanl/friendlyNets), a genome-scale metabolic model of Actinomyces sp. ICM47. It holds 7 reactions and 8 genes.
The model file names no subsystems; reactions are grouped by the subsystem or pathway that their identifiers have in BiGG, VMH, KEGG or MetaCyc, so a group may be only a fragment of its pathway.

1. adenylyltransferase and sulfurtransferase MOCS3 (rxn21729_c0), EC 2.7.7.80
   Carboxyadenylated-MPT-synthases + PPi → MPT-Synthases + ATP  (cytosol)
   Genes: EJG14887.1

2. thiocarboxylated molybdopterin synthase:cyclic pyranopterin monophosphate sulfurtransferase (rxn24830_c0), EC 2.8.1.12
   Molybdopterin + 2 MPT-Synthases → H2O + 8-amino-2,12,12-trihydroxy-4,4a,5a,6,9,10,11,11a,12,12a-decahydro-[1,3,2]dioxaphosphinino[4',5':5,6]pyrano[3,2-g]pteridine 2-oxide + 2 Thiocarboxylated-MPT-synthases  (cytosol)
   Genes: EJG14894.1

3. rxn41896_c0, EC 2.8.1.12
   8-amino-2,12,12-trihydroxy-4,4a,5a,6,9,10,11,11a,12,12a-decahydro-[1,3,2]dioxaphosphinino[4',5':5,6]pyrano[3,2-g]pteridine 2-oxide + 2 Thiocarboxylated-MPT-synthases + H2O ⇌ Molybdopterin + 2 C-terminal Gly-Gly residue + 4 H+  (cytosol)
   Genes: EJG14894.1

4. ATP:molybdopterin adenylyltransferase (rxn16574_c0), EC 2.7.7.75
   ATP + Molybdopterin ⇌ PPi + 5'-O-{[({[(5aR,8R,9aR)-2-amino-4-oxo-6-sulfanyl-7-sulfido-3,5,5a,8,9a,10-hexahydro-4H-pyrano[3,2-g]pteridin-8-yl]methoxy}phosphinato)oxy]phosphinato}adenosine  (cytosol)
   Genes: EJG14186.1 or EJG14891.1

5. adenylyl-molybdopterin:molybdate molybdate transferase (AMP-forming) (rxn16583_c0), EC 2.10.1.1
   Molybdate + 5'-O-{[({[(5aR,8R,9aR)-2-amino-4-oxo-6-sulfanyl-7-sulfido-3,5,5a,8,9a,10-hexahydro-4H-pyrano[3,2-g]pteridin-8-yl]methoxy}phosphinato)oxy]phosphinato}adenosine + H+ → Mo-molybdopterin + H2O + AMP  (cytosol)
   Genes: EJG14884.1 or EJG14843.1

6. rxn45996_c0, EC 4.6.1.17
   H2O + (8S)-3',8-cyclo-7,8-dihydroguanosine 5'-triphosphate ⇌ PPi + 8-amino-2,12,12-trihydroxy-4,4a,5a,6,9,10,11,11a,12,12a-decahydro-[1,3,2]dioxaphosphinino[4',5':5,6]pyrano[3,2-g]pteridine 2-oxide  (cytosol)
   Genes: EJG14893.1

7. rxn45425_c0, EC 4.1.99.22
   A(H2) + S-Adenosyl-L-methionine + GTP ⇌ 5'-Deoxyadenosine + an oxidized electron carrier + (8S)-3',8-cyclo-7,8-dihydroguanosine 5'-triphosphate + L-Methionine + H+  (cytosol)
   Genes: EJG14886.1